Lactobacillus_ruminis (ChildrenGutMicrobialGEMs): D-Alanine metabolism
Organism: Ligilactobacillus ruminis
3 reactions.

1. L-Alanine racemase (rxn00283), EC 5.1.1.1
   L-Alanine <-> D-Alanine  (cytosol)
   KEGG R00401

2. D-AlanineD-Alanine ligase (ADP-forming) (rxn00851), EC 6.3.2.4
   ATP + 2 D-Alanine -> H+ + ADP + Phosphate + Ala-Ala  (cytosol)
   KEGG R01150

3. D-Alanine:2-oxoglutarate aminotransferase (rxn00849), EC 2.6.1.21
   Pyruvate + D-Glutamate -> D-Alanine + 2-Oxoglutarate  (cytosol)
   Genes: unknown gene
   KEGG R01148